Nicotinate and nicotinamide metabolism - Staphylococcus pseudintermedius ED99
KEGG pathway sdt00760
Organism: Staphylococcus pseudintermedius ED99 (Prokaryotes > Bacteria > Bacilli > Staphylococcus)
The steps and any description are KEGG's general ones. This genome's genes are matched to them by orthology.
Class: Metabolism > Metabolism of cofactors and vitamins

Reactions
Nicotinate D-ribonucleotide <=> Deamino-NAD+. ATP + Nicotinate D-ribonucleotide <=> Diphosphate + Deamino-NAD+ (R03005, EC 2.7.7.18). Catalysed by nicotinate-nucleotide adenylyltransferase: nadD (SPSE_1195).
Deamino-NAD+ => NAD+. ATP + Deamino-NAD+ + Ammonia <=> AMP + Diphosphate + NAD+ (R00189, EC 6.3.1.5). Catalysed by NAD+ synthase: nadE (SPSE_0830).
Succinate semialdehyde => Succinate. Succinate semialdehyde + NAD+ + H2O <=> Succinate + NADH + H+ (R00713, EC 1.2.1.16). Catalysed by succinate-semialdehyde dehydrogenase / glutarate-semialdehyde dehydrogenase: gabD (SPSE_0263).
Succinate semialdehyde => Succinate. Succinate semialdehyde + NADP+ + H2O <=> Succinate + NADPH + H+ (R00714, EC 1.2.1.16, 1.2.1.79). Catalysed by succinate-semialdehyde dehydrogenase / glutarate-semialdehyde dehydrogenase: gabD.
Nicotinate D-ribonucleotide <=> Nicotinate. Nicotinate D-ribonucleotide + Diphosphate + ADP + Orthophosphate <=> Nicotinate + 5-Phospho-alpha-D-ribose 1-diphosphate + ATP + H2O + H+ (R01724, EC 6.3.4.21). Catalysed by nicotinate phosphoribosyltransferase: pncB (SPSE_0829).
Nicotinate D-ribonucleoside <=> Nicotinate. Nicotinate D-ribonucleoside + Orthophosphate <=> Nicotinate + alpha-D-Ribose 1-phosphate + H+ (R02295, EC 2.4.2.1). Catalysed by purine-nucleoside phosphorylase: deoD (SPSE_0680).
Nicotinamide D-ribonucleotide <=> NAD+. ATP + Nicotinamide D-ribonucleotide <=> Diphosphate + NAD+ (R00137, EC 2.7.7.18). Catalysed by nicotinate-nucleotide adenylyltransferase: nadD.
NAD+ => NADP+. ATP + NAD+ <=> ADP + NADP+ (R00104, EC 2.7.1.23). Catalysed by NAD+ kinase: ppnK (SPSE_1836).
NAD+ => Nicotinamide. NAD+ + Histone N6-acetyl-L-lysine + H2O <=> Nicotinamide + Histone-L-lysine + O-Acetyl-ADP-ribose + H+ (R10633, EC 2.3.1.286). Catalysed by NAD-dependent protein deacetylase/lipoamidase: npdA (SPSE_0058).
NAD+ => Nicotinamide. NAD+ + Protein N6-acetyl-L-lysine + H2O <=> Nicotinamide + Protein lysine + O-Acetyl-ADP-ribose + H+ (R10634, EC 2.3.1.286). Catalysed by NAD-dependent protein deacetylase/lipoamidase: npdA.
Nicotinamide-beta-riboside <=> Nicotinamide. Nicotinamide-beta-riboside + Orthophosphate <=> Nicotinamide + alpha-D-Ribose 1-phosphate (R02294, EC 2.4.2.1). Catalysed by purine-nucleoside phosphorylase: deoD.
